Cell wall biosynthesis in Lactiplantibacillus plantarum WCFS1
Subsystem of Lactobacillus plantarum WCFS1 (zimmmermann-kogadeeva-group/GEMsembler), a genome-scale metabolic model of Lactiplantibacillus plantarum WCFS1. It holds 46 reactions and 21 genes.
The model file names no subsystems; reactions are grouped by the subsystem or pathway that their identifiers have in BiGG, VMH, KEGG or MetaCyc, so a group may be only a fragment of its pathway.

1. CDP-glycerol polyglycerophosphate glycerophosphotransferase (CDPGLYCGPT)
   N-Acetyl-beta-D-mannosaminyl-1,4-N-acetyl-D- glucosaminyldiphosphoundecaprenol + 45 CDPglycerol ⇌ 45 CMP + 45 H+ + Prenol-45n teichoic acid  (cytoplasm)
   Genes: (220668.9.peg.1670 and 220668.9.peg.223) or (220668.9.peg.223 and 220668.9.peg.224)
   MetaNetX MNXR28650

2. D-alanine-polyphosphoribitol ligase (ALAPGPL)
   45 D-alanine + 45 ATP + Prenol-45n teichoic acid → 45 AMP + 45 H2O + 45 Diphosphate + Prenol-45n teichoic acid-alanine substituted  (cytoplasm)
   Genes: (220668.9.peg.1179 and 220668.9.peg.1703 and 220668.9.peg.1705 and 220668.9.peg.1706) or (220668.9.peg.1703 and 220668.9.peg.1704 and 220668.9.peg.1705 and 220668.9.peg.1706)
   MetaNetX MNXR28649

3. Teichoic acid D-alanine substituted export (TECAAE)
   Peptidoglycan polymer (n-1 subunits) + Prenol-45n teichoic acid-alanine substituted ⇌ glycerol teichoic acid (n=45), linked, D-ala substituted + Undecaprenyl phosphate  (cytoplasm)
   Genes: 220668.9.peg.291 and 220668.9.peg.292
   MetaNetX MNXR28654

4. Teichoic acid glucose substituted export (TECAGE)
   Peptidoglycan polymer (n-1 subunits) + Prenol-45n teichoic acid-glucose substituted ⇌ glycerol teichoic acid (n=45), linked, glucose substituted + Undecaprenyl phosphate  (cytoplasm)
   Genes: 220668.9.peg.291 and 220668.9.peg.292
   MetaNetX MNXR28653

5. Teichoic acid unsubstituted export (TECAUE)
   Peptidoglycan polymer (n-1 subunits) + Prenol-45n teichoic acid ⇌ glycerol teichoic acid (n=45), linked, unsubstituted + Undecaprenyl phosphate  (cytoplasm)
   Genes: 220668.9.peg.291 and 220668.9.peg.292
   MetaNetX MNXR28652

6. Polyglycerol-phosphate alpha-glucosyltransferase (PGPGT)
   Prenol-45n teichoic acid + 45 UDPglucose ⇌ 45 H+ + Prenol-45n teichoic acid-glucose substituted + 45 UDP  (cytoplasm)
   Genes: 220668.9.peg.1099 or (220668.9.peg.1105 and 220668.9.peg.1106) or 220668.9.peg.2104 or (220668.9.peg.2377 and 220668.9.peg.2378)
   MetaNetX MNXR80491

7. Hexadecanoyl(palmitoyl)-glycerol-3-phosphate O-acyltransferase (HDG3PACT)
   Glycerol 3-phosphate + fa6coa,Iso-C16:0 CoA Isohexadecanoyl-CoA ⇌ 1-hexadecanoyl-sn-glycerol 3-phosphate + CoA  (cytoplasm)
   Genes: 220668.9.peg.1376 and 220668.9.peg.1553
   MetaNetX MNXR80496

8. Peptidoglycan subunit synthesis (PEPGLY)
   Peptidoglycan polymer (n-1 subunits) + H+ + Undecaprenyl-diphospho-N-acetylmuramoyl-(N-acetylglucosamine)-L-ala-D-glu-meso-2,6-diaminopimeloyl-D-ala-D-ala → Peptidoglycan polymer (n subunits) + CO2 + Undecaprenyl diphosphate  (cytoplasm)
   Genes: 220668.9.peg.1185 or 220668.9.peg.1477
   MetaNetX MNXR67415

9. Tetradecanoyl-CoA(myristoyl)-glycerol-3-phosphate O-acyltransferase (TDG3PACT)
   Glycerol 3-phosphate + Tetradecanoyl-CoA (n-C14:0CoA) ⇌ 1-tetradecanoyl-sn-glycerol 3-phosphate + CoA  (cytoplasm)
   Genes: 220668.9.peg.1376 and 220668.9.peg.1553
   MetaNetX MNXR28660

10. myristoyl-lipoteichoic acid synthesis (n=24), linked, unsubstituted (TECA1S140), EC 2.7.8.12
   24 CDPglycerol + Diglucosyl-1,2 dimyristoylglycerol ⇌ 24 CMP + 24 H+ + Myristoyllipoteichoic acid (n=24), linked, unsubstituted  (cytoplasm)
   Genes: 220668.9.peg.223
   MetaNetX MNXR28747

11. Myristoyl-lipoteichoic acid synthesis n=24 linked glucose substituted (TECA2S140)
   Myristoyllipoteichoic acid (n=24), linked, unsubstituted + 24 UDPglucose ⇌ 24 H+ + Myristoyllipoteichoic acid (n=24), linked, glucose substituted + 24 UDP  (cytoplasm)
   Genes: 220668.9.peg.1099 or (220668.9.peg.1105 and 220668.9.peg.1106) or 220668.9.peg.2104 or (220668.9.peg.2377 and 220668.9.peg.2378)
   MetaNetX MNXR80535

12. Myristoyl-lipoteichoic acid synthesis n=24 unlinked D-alanine substituted (TECA3S140)
   24 D-alanine + 24 ATP + Myristoyllipoteichoic acid (n=24), linked, unsubstituted → 24 AMP + 24 H2O + Myristoyllipoteichoic acid (n=24), linked, D-alanine substituted + 24 Diphosphate  (cytoplasm)
   Genes: 220668.9.peg.1703
   MetaNetX MNXR94336

13. myristoyl-lipoteichoic acid synthesis (n=24), linked, N-acetylglucosamine substituted (TECA5S140), EC 2.7.8.-
   Myristoyllipoteichoic acid (n=24), linked, unsubstituted + 24 UDP-N-acetyl-alpha-D-glucosamine(2-) ⇌ 24 H+ + Myristoyllipoteichoic acid (n=24), linked, N-acetyl-D-glucosamine + 24 UDP  (cytoplasm)
   Genes: 220668.9.peg.615
   MetaNetX MNXR67455

14. palmitoyl-lipoteichoic acid synthesis (n=24), linked, unsubstituted (TECA1S160), EC 2.7.8.12
   24 CDPglycerol + Diglucosyl-1,2 dipalmitoylglycerol ⇌ 24 CMP + 24 H+ + Palmitoyllipoteichoic acid (n=24), linked, unsubstituted  (cytoplasm)
   Genes: 220668.9.peg.223
   MetaNetX MNXR28746

15. Palmitoyl-lipoteichoic acid synthesis n=24 linked glucose substituted (TECA2S160)
   Palmitoyllipoteichoic acid (n=24), linked, unsubstituted + 24 UDPglucose ⇌ 24 H+ + Palmitoyllipoteichoic acid (n=24), linked, glucose substituted + 24 UDP  (cytoplasm)
   Genes: 220668.9.peg.1099 or (220668.9.peg.1105 and 220668.9.peg.1106) or 220668.9.peg.2104 or (220668.9.peg.2377 and 220668.9.peg.2378)
   MetaNetX MNXR80534

16. Palmitoyl-lipoteichoic acid synthesis n=24 unlinked D-alanine substituted (TECA3S160)
   24 D-alanine + 24 ATP + Palmitoyllipoteichoic acid (n=24), linked, unsubstituted → 24 AMP + 24 H2O + Palmitoyllipoteichoic acid (n=24), linked, D-alanine substituted + 24 Diphosphate  (cytoplasm)
   Genes: 220668.9.peg.1703
   MetaNetX MNXR28773

17. palmitoyl-lipoteichoic acid synthesis (n=24), linked, N-acetylglucosamine substituted (TECA5S160), EC 2.7.8.-
   Palmitoyllipoteichoic acid (n=24), linked, unsubstituted + 24 UDP-N-acetyl-alpha-D-glucosamine(2-) ⇌ 24 H+ + Palmitoyllipoteichoic acid (n=24), linked, N-acetyl-D-glucosamine + 24 UDP  (cytoplasm)
   Genes: 220668.9.peg.615
   MetaNetX MNXR67454

18. stearoyl-lipoteichoic acid synthesis (n=24), linked, unsubstituted (TECA1S180), EC 2.7.8.12
   24 CDPglycerol + Diglucosyl-1,2 distearoylglycerol ⇌ 24 CMP + 24 H+ + Stearoyllipoteichoic acid (n=24), linked, unsubstituted  (cytoplasm)
   Genes: 220668.9.peg.223
   MetaNetX MNXR28748

19. Stearoyl-lipoteichoic acsd synthesis n=24 linked glucose substituted (TECA2S180)
   Stearoyllipoteichoic acid (n=24), linked, unsubstituted + 24 UDPglucose ⇌ 24 H+ + Stearoyllipoteichoic acid (n=24), linked, glucose substituted + 24 UDP  (cytoplasm)
   Genes: 220668.9.peg.1099 or (220668.9.peg.1105 and 220668.9.peg.1106) or 220668.9.peg.2104 or (220668.9.peg.2377 and 220668.9.peg.2378)
   MetaNetX MNXR80536

20. Stearoyl-lipoteichoic acid synthesis n=24 unlinked D-alanine substituted (TECA3S180)
   24 D-alanine + 24 ATP + Stearoyllipoteichoic acid (n=24), linked, unsubstituted → 24 AMP + 24 H2O + 24 Diphosphate + Stearoyllipoteichoic acid (n=24), linked, D-alanine substituted  (cytoplasm)
   Genes: 220668.9.peg.1703
   MetaNetX MNXR28775

21. stearoyl-lipoteichoic acid synthesis (n=24), linked, N-acetylglucosamine substituted (TECA5S180), EC 2.7.8.-
   Stearoyllipoteichoic acid (n=24), linked, unsubstituted + 24 UDP-N-acetyl-alpha-D-glucosamine(2-) ⇌ 24 H+ + Stearoyllipoteichoic acid (n=24), linked, N-acetyl-D-glucosamine + 24 UDP  (cytoplasm)
   Genes: 220668.9.peg.615
   MetaNetX MNXR67456

22. anteisopentadecanoyl-lipoteichoic acid synthesis (n=24), linked, unsubstituted (TECA1SAI15), EC 2.7.8.12
   24 CDPglycerol + Diglucosyl-1,2 dianteisopentadecanoylglycerol ⇌ Anteisopentadecanoyllipoteichoic acid (n=24), linked, unsubstituted + 24 CMP + 24 H+  (cytoplasm)
   Genes: 220668.9.peg.223
   MetaNetX MNXR28753

23. Anteisopentadecanoyl-lipoteichoic acid synthesis n=24 linked glucose substituted (TECA2SAI15)
   Anteisopentadecanoyllipoteichoic acid (n=24), linked, unsubstituted + 24 UDPglucose ⇌ Anteisopentadecanoyllipoteichoic acid (n=24), linked, glucose substituted + 24 H+ + 24 UDP  (cytoplasm)
   Genes: 220668.9.peg.1099 or (220668.9.peg.1105 and 220668.9.peg.1106) or 220668.9.peg.2104 or (220668.9.peg.2377 and 220668.9.peg.2378)
   MetaNetX MNXR80541

24. Anteisopentadecanoyl-lipoteichoic acid synthesis n=24 unlinked D-alanine substituted (TECA3SAI15)
   Anteisopentadecanoyllipoteichoic acid (n=24), linked, unsubstituted + 24 D-alanine + 24 ATP → Anteisopentadecanoyllipoteichoic acid (n=24), linked, D-alanine substituted + 24 AMP + 24 H2O + 24 Diphosphate  (cytoplasm)
   Genes: 220668.9.peg.1703
   MetaNetX MNXR80543

25. anteisopentadecanoyl-lipoteichoic acid synthesis (n=24), linked, N-acetylglucosamine substituted (TECA5SAI15), EC 2.7.8.-
   Anteisopentadecanoyllipoteichoic acid (n=24), linked, unsubstituted + 24 UDP-N-acetyl-alpha-D-glucosamine(2-) ⇌ Anteisopentadecanoyllipoteichoic acid (n=24), linked, N-acetyl-D-glucosamine + 24 H+ + 24 UDP  (cytoplasm)
   Genes: 220668.9.peg.615
   MetaNetX MNXR67461

26. anteisoheptadecanoyl-lipoteichoic acid synthesis (n=24), linked, unsubstituted (TECA1SAI17), EC 2.7.8.12
   24 CDPglycerol + Diglucosyl-1,2 dianteisoheptadecanoylglycerol ⇌ Anteisoheptadecanoyllipoteichoic acid (n=24), linked, unsubstituted + 24 CMP + 24 H+  (cytoplasm)
   Genes: 220668.9.peg.223
   MetaNetX MNXR28750

27. Anteisoheptadecanoyl-lipoteichoic acid synthesis n=24 linked glucose substituted (TECA2SAI17)
   Anteisoheptadecanoyllipoteichoic acid (n=24), linked, unsubstituted + 24 UDPglucose ⇌ Anteisoheptadecanoyllipoteichoic acid (n=24), linked, glucose substituted + 24 H+ + 24 UDP  (cytoplasm)
   Genes: 220668.9.peg.1099 or (220668.9.peg.1105 and 220668.9.peg.1106) or 220668.9.peg.2104 or (220668.9.peg.2377 and 220668.9.peg.2378)
   MetaNetX MNXR80538

28. Anteisoheptadecanoyl-lipoteichoic acid synthesis n=24 unlinked D-alanine substituted (TECA3SAI17)
   Anteisoheptadecanoyllipoteichoic acid (n=24), linked, unsubstituted + 24 D-alanine + 24 ATP → Anteisoheptadecanoyllipoteichoic acid (n=24), linked, D-alanine substituted + 24 AMP + 24 H2O + 24 Diphosphate  (cytoplasm)
   Genes: 220668.9.peg.1703
   MetaNetX MNXR28777

29. anteisoheptadecanoyl-lipoteichoic acid synthesis (n=24), linked, N-acetylglucosamine substituted (TECA5SAI17), EC 2.7.8.-
   Anteisoheptadecanoyllipoteichoic acid (n=24), linked, unsubstituted + 24 UDP-N-acetyl-alpha-D-glucosamine(2-) ⇌ Anteisoheptadecanoyllipoteichoic acid (n=24), linked, N-acetyl-D-glucosamine + 24 H+ + 24 UDP  (cytoplasm)
   Genes: 220668.9.peg.615
   MetaNetX MNXR67458

30. isotetradecanoyl-lipoteichoic acid synthesis (n=24), linked, unsubstituted (TECA1SI14), EC 2.7.8.12
   24 CDPglycerol + Diglucosyl-1,2 diisotetradecanoylglycerol ⇌ 24 CMP + 24 H+ + Isotetradecanoyllipoteichoic acid (n=24), linked, unsubstituted  (cytoplasm)
   Genes: 220668.9.peg.223
   MetaNetX MNXR28751

31. Isotetradecanoyl-lipoteichoic acid synthesis n=24 linked glucose substituted (TECA2SI14)
   Isotetradecanoyllipoteichoic acid (n=24), linked, unsubstituted + 24 UDPglucose ⇌ 24 H+ + Isotetradecanoyllipoteichoic acid (n=24), linked, glucose substituted + 24 UDP  (cytoplasm)
   Genes: 220668.9.peg.1099 or (220668.9.peg.1105 and 220668.9.peg.1106) or 220668.9.peg.2104 or (220668.9.peg.2377 and 220668.9.peg.2378)
   MetaNetX MNXR80539

32. Isotetradecanoyl-lipoteichoic acid synthesis n=24 unlinked D-alanine substituted (TECA3SI14)
   24 D-alanine + 24 ATP + Isotetradecanoyllipoteichoic acid (n=24), linked, unsubstituted → 24 AMP + 24 H2O + Isotetradecanoyllipoteichoic acid (n=24), linked, D-alanine substituted + 24 Diphosphate  (cytoplasm)
   Genes: 220668.9.peg.1703
   MetaNetX MNXR28778

33. isotetradecanoyl-lipoteichoic acid synthesis (n=24), linked, N-acetylglucosamine substituted (TECA5SI14), EC 2.7.8.-
   Isotetradecanoyllipoteichoic acid (n=24), linked, unsubstituted + 24 UDP-N-acetyl-alpha-D-glucosamine(2-) ⇌ 24 H+ + Isotetradecanoyllipoteichoic acid (n=24), linked, N-acetyl-D-glucosamine + 24 UDP  (cytoplasm)
   Genes: 220668.9.peg.615
   MetaNetX MNXR67459

34. isopentadecanoyl-lipoteichoic acid synthesis (n=24), linked, unsubstituted (TECA1SI15), EC 2.7.8.12
   24 CDPglycerol + Diglucosyl-1,2 diisopentadecanoylglycerol ⇌ 24 CMP + 24 H+ + Isopentadecanoyllipoteichoic acid (n=24), linked, unsubstituted  (cytoplasm)
   Genes: 220668.9.peg.223
   MetaNetX MNXR28752

35. Isopentadecanoyl-lipoteichoic acid synthesis n=24 linked glucose substituted (TECA2SI15)
   Isopentadecanoyllipoteichoic acid (n=24), linked, unsubstituted + 24 UDPglucose ⇌ 24 H+ + Isopentadecanoyllipoteichoic acid (n=24), linked, glucose substituted + 24 UDP  (cytoplasm)
   Genes: 220668.9.peg.1099 or (220668.9.peg.1105 and 220668.9.peg.1106) or 220668.9.peg.2104 or (220668.9.peg.2377 and 220668.9.peg.2378)
   MetaNetX MNXR80540

36. Isopentadecanoyl-lipoteichoic acid synthesis n=24 unlinked D-alanine substituted (TECA3SI15)
   24 D-alanine + 24 ATP + Isopentadecanoyllipoteichoic acid (n=24), linked, unsubstituted → 24 AMP + 24 H2O + Isopentadecanoyllipoteichoic acid (n=24), linked, D-alanine substituted + 24 Diphosphate  (cytoplasm)
   Genes: 220668.9.peg.1703
   MetaNetX MNXR28779

37. isopentadecanoyl-lipoteichoic acid synthesis (n=24), linked, N-acetylglucosamine substituted (TECA5SI15), EC 2.7.8.-
   Isopentadecanoyllipoteichoic acid (n=24), linked, unsubstituted + 24 UDP-N-acetyl-alpha-D-glucosamine(2-) ⇌ 24 H+ + Isopentadecanoyllipoteichoic acid (n=24), linked, N-acetyl-D-glucosamine + 24 UDP  (cytoplasm)
   Genes: 220668.9.peg.615
   MetaNetX MNXR67460

38. isohexadecanoyl-lipoteichoic acid synthesis (n=24), linked, unsubstituted (TECA1SI16), EC 2.7.8.12
   24 CDPglycerol + Diglucosyl-1,2 diisohexadecanoylglycerol ⇌ 24 CMP + 24 H+ + Isohexadecanoyllipoteichoic acid (n=24), linked, unsubstituted  (cytoplasm)
   Genes: 220668.9.peg.223
   MetaNetX MNXR28754

39. Isohexadecanoyl-lipoteichoic acid synthesis n=24 linked glucose substituted (TECA2SI16)
   Isohexadecanoyllipoteichoic acid (n=24), linked, unsubstituted + 24 UDPglucose ⇌ 24 H+ + Isohexadecanoyllipoteichoic acid (n=24), linked, glucose substituted + 24 UDP  (cytoplasm)
   Genes: 220668.9.peg.1099 or (220668.9.peg.1105 and 220668.9.peg.1106) or 220668.9.peg.2104 or (220668.9.peg.2377 and 220668.9.peg.2378)
   MetaNetX MNXR80542

40. Isohexadecanoyl-lipoteichoic acid synthesis n=24 unlinked D-alanine substituted (TECA3SI16)
   24 D-alanine + 24 ATP + Isohexadecanoyllipoteichoic acid (n=24), linked, unsubstituted → 24 AMP + 24 H2O + Isohexadecanoyllipoteichoic acid (n=24), linked, D-alanine substituted + 24 Diphosphate  (cytoplasm)
   Genes: 220668.9.peg.1703
   MetaNetX MNXR28781

41. isohexadecanoyl-lipoteichoic acid synthesis (n=24), linked, N-acetylglucosamine substituted (TECA5SI16), EC 2.7.8.-
   Isohexadecanoyllipoteichoic acid (n=24), linked, unsubstituted + 24 UDP-N-acetyl-alpha-D-glucosamine(2-) ⇌ 24 H+ + Isohexadecanoyllipoteichoic acid (n=24), linked, N-acetyl-D-glucosamine + 24 UDP  (cytoplasm)
   Genes: 220668.9.peg.615
   MetaNetX MNXR67462

42. isoheptadecanoyl-lipoteichoic acid synthesis (n=24), linked, unsubstituted (TECA1SI17), EC 2.7.8.12
   24 CDPglycerol + Diglucosyl-1,2 diisoheptadecanoylglycerol ⇌ 24 CMP + 24 H+ + Isoheptadecanoyllipoteichoic acid (n=24), linked, unsubstituted  (cytoplasm)
   Genes: 220668.9.peg.223
   MetaNetX MNXR28749

43. Isoheptadecanoyl-lipoteichoic acid synthesis n=24 linked glucose substituted (TECA2SI17)
   Isoheptadecanoyllipoteichoic acid (n=24), linked, unsubstituted + 24 UDPglucose ⇌ 24 H+ + Isoheptadecanoyllipoteichoic acid (n=24), linked, glucose substituted + 24 UDP  (cytoplasm)
   Genes: 220668.9.peg.1099 or (220668.9.peg.1105 and 220668.9.peg.1106) or 220668.9.peg.2104 or (220668.9.peg.2377 and 220668.9.peg.2378)
   MetaNetX MNXR80537

44. Isoheptadecanoyl-lipoteichoic acid synthesis n=24 unlinked D-alanine substituted (TECA3SI17)
   24 D-alanine + 24 ATP + Isoheptadecanoyllipoteichoic acid (n=24), linked, unsubstituted → 24 AMP + 24 H2O + Isoheptadecanoyllipoteichoic acid (n=24), linked, D-alanine substituted + 24 Diphosphate  (cytoplasm)
   Genes: 220668.9.peg.1703
   MetaNetX MNXR28776

45. isoheptadecanoyl-lipoteichoic acid synthesis (n=24), linked, N-acetylglucosamine substituted (TECA5SI17), EC 2.7.8.-
   Isoheptadecanoyllipoteichoic acid (n=24), linked, unsubstituted + 24 UDP-N-acetyl-alpha-D-glucosamine(2-) ⇌ 24 H+ + Isoheptadecanoyllipoteichoic acid (n=24), linked, N-acetyl-D-glucosamine + 24 UDP  (cytoplasm)
   Genes: 220668.9.peg.615
   MetaNetX MNXR67457

46. Minor teichoic acid synthesis (n=30) (TECA4S)
   H2O + 30 UDP-N-acetyl-D-galactosamine(2-) + 30 UDPglucose ⇌ minor teichoic acid (acetylgalactosamine glucose phosphate, n=30) + 30 UDP + 30 UMP  (cytoplasm)
   MetaNetX MNXR84311

Genes: 220668.9.peg.1179, 220668.9.peg.1703, 220668.9.peg.1705, 220668.9.peg.1706, 220668.9.peg.1704, 220668.9.peg.1670, 220668.9.peg.223, 220668.9.peg.224, 220668.9.peg.1376, 220668.9.peg.1553, 220668.9.peg.1185, 220668.9.peg.1477, 220668.9.peg.1099, 220668.9.peg.1105, 220668.9.peg.1106, 220668.9.peg.2104, 220668.9.peg.2377, 220668.9.peg.2378, 220668.9.peg.615, 220668.9.peg.291, 220668.9.peg.292